Glycerolipid and Glycerophospholipid Metabolism in Bacteria in an organism or community that the file does not name
Subsystem of AAA027M14Balanced (celawson87/reverseEcology), a genome-scale metabolic model of an organism or community that the file does not name. It holds 26 reactions and 2 genes.

- 1,2-diisohexadecanoyl-sn-glycerol 3-phosphate + CTP <=> PPi + CDP-1,2-diisohexadecanoylglycerol in the cytoplasm. isohexadecanoyl-phosphatidate cytidylyltransferase (EC 2.7.7.41), encoded by kb|g.236162.CDS.649.
- CDP-1,2-diisohexadecanoylglycerol + Glycerol-3-phosphate <=> CMP + Diisohexadecanoylphosphatidylglycerophosphate in the cytoplasm. isohexadecanoyl-CDPdiacylglycerol:sn-glycerol-3-phosphate 3-phosphatidyltransferase (EC 2.7.8.5), encoded by kb|g.236162.CDS.6.
- CTP + 1,2-dioctadecanoyl-sn-glycerol 3-phosphate <=> PPi + CDP-1,2-dioctadecanoylglycerol in the cytoplasm. CDP-diacylglycerol synthetase (n-C18:0) (EC 2.7.7.41), encoded by kb|g.236162.CDS.649.
- Glycerol-3-phosphate + CDP-1,2-dioctadecanoylglycerol <=> CMP + Phosphatidylglycerophosphate dioctadecanoyl in the cytoplasm. Phosphatidylglycerol synthase (n-C18:0) (EC 2.7.8.5), encoded by kb|g.236162.CDS.6.
- CTP + 1,2-dianteisoheptadecanoyl-sn-glycerol 3-phosphate <=> PPi + CDP-1,2-dianteisoheptadecanoylglycerol in the cytoplasm. anteisoheptadecanoyl-phosphatidate cytidylyltransferase (EC 2.7.7.41), encoded by kb|g.236162.CDS.649.
- Glycerol-3-phosphate + CDP-1,2-dianteisoheptadecanoylglycerol <=> CMP + Dianteisoheptadecanoylphosphatidylglycerophosphate in the cytoplasm. anteisoheptadecanoyl-CDPdiacylglycerol:sn-glycerol-3-phosphate 3-phosphatidyltransferase (EC 2.7.8.5), encoded by kb|g.236162.CDS.6.
- CTP + 1,2-ditetradec-7-enoyl-sn-glycerol 3-phosphate <=> PPi + CDP-1,2-ditetradec-7-enoylglycerol in the cytoplasm. CDP-diacylglycerol synthetase (n-C14:1) (EC 2.7.7.41), encoded by kb|g.236162.CDS.649.
- Glycerol-3-phosphate + CDP-1,2-ditetradec-7-enoylglycerol <=> CMP + Phosphatidylglycerophosphate ditetradec-7-enoyl in the cytoplasm. Phosphatidylglycerol synthase (n-C14:1) (EC 2.7.8.5), encoded by kb|g.236162.CDS.6.
- CTP + 1,2-dihexadecanoyl-sn-glycerol 3-phosphate <=> PPi + CDP-1,2-dihexadecanoylglycerol in the cytoplasm. CDP-diacylglycerol synthetase (n-C16:0) (EC 2.7.7.41), encoded by kb|g.236162.CDS.649.
- Glycerol-3-phosphate + CDP-1,2-dihexadecanoylglycerol <=> CMP + Phosphatidylglycerophosphate dihexadecanoyl in the cytoplasm. Phosphatidylglycerol synthase (n-C16:0) (EC 2.7.8.5), encoded by kb|g.236162.CDS.6.
- CTP + 1,2-dioctadec-11-enoyl-sn-glycerol 3-phosphate <=> PPi + CDP-1,2-dioctadec-11-enoylglycerol in the cytoplasm. CDP-diacylglycerol synthetase (n-C18:1) (EC 2.7.7.41), encoded by kb|g.236162.CDS.649.
- Glycerol-3-phosphate + CDP-1,2-dioctadec-11-enoylglycerol <=> CMP + Phosphatidylglycerophosphate dioctadec-11-enoyl in the cytoplasm. Phosphatidylglycerol synthase (n-C18:1) (EC 2.7.8.5), encoded by kb|g.236162.CDS.6.
- CTP + 1,2-diisotetradecanoyl-sn-glycerol 3-phosphate <=> PPi + CDP-1,2-diisotetradecanoylglycerol in the cytoplasm. isotetradecanoyl-phosphatidate cytidylyltransferase (EC 2.7.7.41), encoded by kb|g.236162.CDS.649.
- Glycerol-3-phosphate + CDP-1,2-diisotetradecanoylglycerol <=> CMP + Diisotetradecanoylphosphatidylglycerophosphate in the cytoplasm. isotetradecanoyl-CDPdiacylglycerol:sn-glycerol-3-phosphate 3-phosphatidyltransferase (EC 2.7.8.5), encoded by kb|g.236162.CDS.6.
- CTP + 1,2-ditetradecanoyl-sn-glycerol 3-phosphate <=> PPi + CDP-1,2-ditetradecanoylglycerol in the cytoplasm. CDP-diacylglycerol synthetase (n-C14:0) (EC 2.7.7.41), encoded by kb|g.236162.CDS.649.
- Glycerol-3-phosphate + CDP-1,2-ditetradecanoylglycerol <=> CMP + Phosphatidylglycerophosphate ditetradecanoyl in the cytoplasm. Phosphatidylglycerol synthase (n-C14:0) (EC 2.7.8.5), encoded by kb|g.236162.CDS.6.
- CTP + 1,2-diisopentadecanoyl-sn-glycerol 3-phosphate <=> PPi + CDP-1,2-diisopentadecanoylglycerol in the cytoplasm. isopentadecanoyl-phosphatidate cytidylyltransferase (EC 2.7.7.41), encoded by kb|g.236162.CDS.649.
- Glycerol-3-phosphate + CDP-1,2-diisopentadecanoylglycerol <=> CMP + Diisopentadecanoylphosphatidylglycerophosphate in the cytoplasm. isopentadecanoyl-CDPdiacylglycerol:sn-glycerol-3-phosphate 3-phosphatidyltransferase (EC 2.7.8.5), encoded by kb|g.236162.CDS.6.
- CTP + 1,2-didodecanoyl-sn-glycerol 3-phosphate <=> PPi + CDP-1,2-didodecanoylglycerol in the cytoplasm. CDP-diacylglycerol synthetase (n-C12:0) (EC 2.7.7.41), encoded by kb|g.236162.CDS.649.
- Glycerol-3-phosphate + CDP-1,2-didodecanoylglycerol <=> CMP + Phosphatidylglycerophosphate didodecanoyl in the cytoplasm. Phosphatidylglycerol synthase (n-C12:0) (EC 2.7.8.5), encoded by kb|g.236162.CDS.6.
- CTP + 1,2-dianteisopentadecanoyl-sn-glycerol 3-phosphate <=> PPi + CDP-1,2-dianteisopentadecanoylglycerol in the cytoplasm. anteisopentadecanoyl-phosphatidate cytidylyltransferase (EC 2.7.7.41), encoded by kb|g.236162.CDS.649.
- Glycerol-3-phosphate + CDP-1,2-dianteisopentadecanoylglycerol <=> CMP + Dianteisopentadecanoylphosphatidylglycerophosphate in the cytoplasm. anteisopentadecanoyl-CDPdiacylglycerol:sn-glycerol-3-phosphate 3-phosphatidyltransferase (EC 2.7.8.5), encoded by kb|g.236162.CDS.6.
- CTP + 1,2-dihexadec-9-enoyl-sn-glycerol 3-phosphate <=> PPi + CDP-1,2-dihexadec-9-enoylglycerol in the cytoplasm. CDP-diacylglycerol synthetase (n-C16:1) (EC 2.7.7.41), encoded by kb|g.236162.CDS.649.
- Glycerol-3-phosphate + CDP-1,2-dihexadec-9-enoylglycerol <=> CMP + Phosphatidylglycerophosphate dihexadec-9-enoyl in the cytoplasm. Phosphatidylglycerol synthase (n-C16:1) (EC 2.7.8.5), encoded by kb|g.236162.CDS.6.
- CTP + 1,2-diisoheptadecanoyl-sn-glycerol 3-phosphate <=> PPi + CDP-1,2-diisoheptadecanoylglycerol in the cytoplasm. isoheptadecanoyl-phosphatidate cytidylyltransferase (EC 2.7.7.41), encoded by kb|g.236162.CDS.649.
- CDP-1,2-diisoheptadecanoylglycerol + Glycerol-3-phosphate <=> CMP + Diisoheptadecanoylphosphatidylglycerophosphate in the cytoplasm. isoheptadecanoyl-CDPdiacylglycerol:sn-glycerol-3-phosphate 3-phosphatidyltransferase (EC 2.7.8.5), encoded by kb|g.236162.CDS.6.

Genes: kb|g.236162.CDS.649, kb|g.236162.CDS.6